Cysteine and methionine metabolism in Rhodospirillum rubrum ATCC 11170
Subsystem of KBase model GCF_000013085.1, a genome-scale metabolic model of Rhodospirillum rubrum ATCC 11170. It holds 18 reactions and 24 genes.
The model file names no subsystems; reactions are grouped by the subsystem or pathway that their identifiers have in BiGG, VMH, KEGG or MetaCyc, so a group may be only a fragment of its pathway.

reaction | equation | compartment | EC | gene rule | PMID
acetyl-CoA:L-serine O-acetyltransferase | Acetyl-CoA + L-Serine => CoA + O-Acetyl-L-serine | cytosol | 2.3.1.30 | Rru_A2029 and Rru_A0792 | -
O3-acetyl-L-serine:hydrogen-sulfide 2-amino-2-carboxyethyltransferase | H2S + O-Acetyl-L-serine => Acetate + L-Cysteine | cytosol | 2.5.1.47, 2.5.1.65 | Rru_A3794 and Rru_A1616 | -
L-Cysteine hydrogen-sulfide-lyase (deaminating; pyruvate-forming) | H2O + L-Cysteine => NH3 + Pyruvate + H+ + H2S | cytosol | 4.1.99.1, 4.4.1.1, 4.4.1.28 | Rru_A0786 or Rru_A1613 | -
O4-succinyl-L-homoserine:hydrogen sulfide S-(3-amino-3-carboxypropyl)transferase | H2S + O-Succinyl-L-homoserine => Succinate + Homocysteine | cytosol | 2.5.1.-, 2.5.1.48 | Rru_A2075 and Rru_A0784 and Rru_A0774 and Rru_A1836 and Rru_A0098 | -
5-Methyltetrahydropteroyltri-L-glutamate:L-homocysteine S-methyltransferase | Homocysteine + 5-Methyltetrahydropteroyltri-L-glutamate <=> L-Methionine + Tetrahydropteroyltri-L-glutamate | cytosol | 2.1.1.14 | Rru_A1718 | -
ATP:L-methionine S-adenosyltransferase | H2O + ATP + L-Methionine => Phosphate + PPi + S-Adenosyl-L-methionine + H+ | cytosol | 2.5.1.6 | Rru_A3776 and Rru_A0917 | -
S-adenosyl-L-methionine carboxy-lyase [(5-deoxy-5-adenosyl)(3-aminopropyl)methylsulfonium-forming] | S-Adenosyl-L-methionine + H+ => CO2 + S-Adenosylmethioninamine | cytosol | 4.1.1.50 | Rru_A1692 | -
S-Adenosylmethioninamine:putrescine 3-aminopropyltransferase | Putrescine + S-Adenosylmethioninamine => H+ + 5-Methylthioadenosine + Spermidine | cytosol | 2.5.1.16 | Rru_A1691 | -
Methylthioadenosine methylthioribohydrolase | H2O + 5-Methylthioadenosine <=> Adenine + 5-Methylthio-D-ribose | cytosol | 3.2.2.16, 3.2.2.9 | Rru_A0061 | -
S-methyl-5'-thioadenosine:phosphate S-methyl-5-thio-alpha-D-ribosyl-transferase | Phosphate + 5-Methylthioadenosine <=> Adenine + methylthioribose-1-phosphate | cytosol | 2.4.2.28 | Rru_A0361 | -
S-Adenosyl-L-homocysteine homocysteinylribohydrolase | H2O + S-Adenosyl-homocysteine <=> Adenine + S-Ribosylhomocysteine | cytosol | 3.2.2.9 | Rru_A0061 | -
5-Methylthio-5-deoxy-D-ribose-1-phosphate ketol-isomerase | methylthioribose-1-phosphate <=> methylthioribulose-1-phosphate | cytosol | 5.3.1.23 | Rru_A0360 | -
L-methionine:oxidized-thioredoxin S-oxidoreductase | H2O + L-Methionine + trdox <=> L-Methionine S-oxide + trdrd | cytosol | 1.8.4.13, 1.8.4.14 | Rru_A2362 | -
O-acetyl-L-homoserine acetate-lyase (L-homocysteine forming) | H2S2O3 + O-Acetyl-L-homoserine + trdrd => Acetate + H+ + Sulfite + Homocysteine + trdox | cytosol | - | Rru_A2075 and Rru_A0784 and Rru_A0774 and Rru_A1836 and Rru_A0098 and Rru_A3214 | -
5-Methyltetrahydrofolate:L-homocysteine S-methyltransferase | Homocysteine + 5-Methyltetrahydrofolate <=> L-Methionine + Tetrahydrofolate | cytosol | 2.1.1.13 | Rru_A1531 | -
S-Adenosyl-L-homocysteine hydrolase | H2O + S-Adenosyl-homocysteine <=> Homocysteine + Adenosine | cytosol | 3.3.1.1 | Rru_A3444 | -
O-acetyl-L-homoserine:hydrogen sulfide S-(3-amino-3-carboxypropyl)transferase | H2S + O-Acetyl-L-homoserine => Acetate + Homocysteine | cytosol | 2.5.1.49, 4.2.99.10 | Rru_A2075 and Rru_A0784 and Rru_A0774 and Rru_A1836 and Rru_A0098 and Rru_A3214 | -
Acetyl-CoA:L-homoserine O-acetyltransferase | Acetyl-CoA + L-Homoserine => CoA + O-Acetyl-L-homoserine | cytosol | 2.3.1.31 | Rru_A3266 | -